One subsystem of iML1515_TRBA (SchubertP/DeleteriousGenes), a genome-scale metabolic model of Escherichia coli str. K-12 substr. MG1655: 281 reactions and 23 genes (part 3 of 3).
The model file names no subsystems; reactions are grouped by the subsystem or pathway that their identifiers have in BiGG, VMH, KEGG or MetaCyc, so a group may be only a fragment of its pathway.

reaction | equation | compartment | EC | gene rule | PMID
Cardiolipin synthase (periplasmic, n-C18:1) (rev) (iso1) | Cardiolipin (tetraoctadec-11-enoyl, n-C18:1) [periplasm] + Glycerol [periplasm] -> 2 Phosphatidylglycerol (dioctadec-11-enoyl, n-C18:1) [periplasm] + flux reverse coupling for R_CLPNS181pp [cytosol] + rev efficiency CLPNS181pp_iso1_enzyme [cytosol] | several | - | clsB [b0789] | -
Phospholipase A1 (phosphatidylglycerol, n-C18:1) (periplasm) | H2O [periplasm] + Phosphatidylglycerol (dioctadec-11-enoyl, n-C18:1) [periplasm] -> 2-Acyl-sn-glycero-3-phosphoglycerol (n-C18:1) [periplasm] + H+ [periplasm] + Octadecenoate (n-C18:1) [periplasm] + flux forward coupling for R_PLIPA1G181pp [cytosol] + fwd efficiency PLIPA1G181pp_enzyme [cytosol] | several | - | pldA [b3821] | -
Phospholipase A2 (phosphatidylglycerol, n-C18:1) (periplasm) | H2O [periplasm] + Phosphatidylglycerol (dioctadec-11-enoyl, n-C18:1) [periplasm] -> 1-Acyl-sn-glycero-3-phosphoglycerol (n-C18:1) [periplasm] + H+ [periplasm] + Octadecenoate (n-C18:1) [periplasm] + flux forward coupling for R_PLIPA2G181pp [cytosol] + fwd efficiency PLIPA2G181pp_enzyme [cytosol] | several | - | pldA [b3821] | -
Lysophospholipase L1 (2-acylglycerophosphoglycerol, n-C18:1) (periplasm) | 1-Acyl-sn-glycero-3-phosphoglycerol (n-C18:1) [periplasm] + H2O [periplasm] -> Glycerophosphoglycerol [periplasm] + H+ [periplasm] + Octadecenoate (n-C18:1) [periplasm] + flux forward coupling for R_LPLIPAL1G181pp [cytosol] + fwd efficiency LPLIPAL1G181pp_enzyme [cytosol] | several | - | tesA [b0494] | -
Cardiolipin synthase (periplasmic, n-C18:1) (iso1) | 2 Phosphatidylglycerol (dioctadec-11-enoyl, n-C18:1) [periplasm] -> Cardiolipin (tetraoctadec-11-enoyl, n-C18:1) [periplasm] + Glycerol [periplasm] + flux forward coupling for R_CLPNS181pp [cytosol] + fwd efficiency CLPNS181pp_iso1_enzyme [cytosol] | several | - | clsB [b0789] | -
Cardiolipin hydrolase (periplasm, n-C18:1) | Cardiolipin (tetraoctadec-11-enoyl, n-C18:1) [periplasm] + H2O [periplasm] -> H+ [periplasm] + 1,2-dioctadec-11-enoyl-sn-glycerol 3-phosphate [periplasm] + Phosphatidylglycerol (dioctadec-11-enoyl, n-C18:1) [periplasm] + flux forward coupling for R_CLPNH181pp [cytosol] | several | - | - | -
Phospholipase A1 (phosphatidate, n-C18:1) (periplasm) | H2O [periplasm] + 1,2-dioctadec-11-enoyl-sn-glycerol 3-phosphate [periplasm] -> 2-octadec-11-enoyl-sn-glycerol 3-phosphate [periplasm] + Octadecenoate (n-C18:1) [periplasm] + flux forward coupling for R_PLIPA1A181pp [cytosol] + fwd efficiency PLIPA1A181pp_enzyme [cytosol] | several | - | pldA [b3821] | -
Phospholipase A2 (phosphatidate, n-C18:1) (periplasm) | H2O [periplasm] + 1,2-dioctadec-11-enoyl-sn-glycerol 3-phosphate [periplasm] -> 1-octadec-11-enoyl-sn-glycerol 3-phosphate [periplasm] + H+ [periplasm] + Octadecenoate (n-C18:1) [periplasm] + flux forward coupling for R_PLIPA2A181pp [cytosol] + fwd efficiency PLIPA2A181pp_enzyme [cytosol] | several | - | pldA [b3821] | -
Lysophospholipase L1 (2-acylglycerophosphotidate, n-C18:1) (periplasm) | 1-octadec-11-enoyl-sn-glycerol 3-phosphate [periplasm] + H2O [periplasm] -> Glycerol 3-phosphate [periplasm] + H+ [periplasm] + Octadecenoate (n-C18:1) [periplasm] + flux forward coupling for R_LPLIPAL1A181pp [cytosol] + fwd efficiency LPLIPAL1A181pp_enzyme [cytosol] | several | - | tesA [b0494] | -
Phosphatidate phosphatase (periplasmic, n-C18:1) | H2O [periplasm] + 1,2-dioctadec-11-enoyl-sn-glycerol 3-phosphate [periplasm] -> 1,2-Diacyl-sn-glycerol (dioctadec-11-enoyl, n-C18:1) [periplasm] + Phosphate [periplasm] + flux forward coupling for R_PAPA181pp [cytosol] + fwd efficiency PAPA181pp_enzyme [cytosol] | several | - | pgpB [b1278] | -
Cardiolipin synthase (periplasmic, n-C18:1) (iso2) | 2 Phosphatidylglycerol (dioctadec-11-enoyl, n-C18:1) [periplasm] -> Cardiolipin (tetraoctadec-11-enoyl, n-C18:1) [periplasm] + Glycerol [periplasm] + flux forward coupling for R_CLPNS181pp [cytosol] + fwd efficiency CLPNS181pp_iso2_enzyme [cytosol] | several | - | clsA [b1249] | -
Cardiolipin synthase (periplasmic, n-C18:1) (rev) (iso2) | Cardiolipin (tetraoctadec-11-enoyl, n-C18:1) [periplasm] + Glycerol [periplasm] -> 2 Phosphatidylglycerol (dioctadec-11-enoyl, n-C18:1) [periplasm] + flux reverse coupling for R_CLPNS181pp [cytosol] + rev efficiency CLPNS181pp_iso2_enzyme [cytosol] | several | - | clsA [b1249] | -
Cardiolipin synthase (periplasmic, n-C12:0) (rev) (iso1) | Cardiolipin (tetradodecanoyl, n-C12:0) [periplasm] + Glycerol [periplasm] -> 2 Phosphatidylglycerol (didodecanoyl, n-C12:0) [periplasm] + flux reverse coupling for R_CLPNS120pp [cytosol] + rev efficiency CLPNS120pp_iso1_enzyme [cytosol] | several | - | clsB [b0789] | -
Phospholipase A1 (phosphatidylglycerol, n-C12:0) (periplasm) | H2O [periplasm] + Phosphatidylglycerol (didodecanoyl, n-C12:0) [periplasm] -> 2-Acyl-sn-glycero-3-phosphoglycerol (n-C12:0) [periplasm] + Dodecanoate (n-C12:0) [periplasm] + H+ [periplasm] + flux forward coupling for R_PLIPA1G120pp [cytosol] + fwd efficiency PLIPA1G120pp_enzyme [cytosol] | several | - | pldA [b3821] | -
Phospholipase A2 (phosphatidylglycerol, n-C12:0) (periplasm) | H2O [periplasm] + Phosphatidylglycerol (didodecanoyl, n-C12:0) [periplasm] -> 1-Acyl-sn-glycero-3-phosphoglycerol (n-C12:0) [periplasm] + Dodecanoate (n-C12:0) [periplasm] + H+ [periplasm] + flux forward coupling for R_PLIPA2G120pp [cytosol] + fwd efficiency PLIPA2G120pp_enzyme [cytosol] | several | - | pldA [b3821] | -
Lysophospholipase L1 (2-acylglycerophosphoglycerol, n-C12:0) (periplasm) | 1-Acyl-sn-glycero-3-phosphoglycerol (n-C12:0) [periplasm] + H2O [periplasm] -> Dodecanoate (n-C12:0) [periplasm] + Glycerophosphoglycerol [periplasm] + H+ [periplasm] + flux forward coupling for R_LPLIPAL1G120pp [cytosol] + fwd efficiency LPLIPAL1G120pp_enzyme [cytosol] | several | - | tesA [b0494] | -
Cardiolipin synthase (periplasmic, n-C12:0) (iso1) | 2 Phosphatidylglycerol (didodecanoyl, n-C12:0) [periplasm] -> Cardiolipin (tetradodecanoyl, n-C12:0) [periplasm] + Glycerol [periplasm] + flux forward coupling for R_CLPNS120pp [cytosol] + fwd efficiency CLPNS120pp_iso1_enzyme [cytosol] | several | - | clsB [b0789] | -
Cardiolipin hydrolase (periplasm, n-C12:0) | Cardiolipin (tetradodecanoyl, n-C12:0) [periplasm] + H2O [periplasm] -> H+ [periplasm] + 1,2-didodecanoyl-sn-glycerol 3-phosphate [periplasm] + Phosphatidylglycerol (didodecanoyl, n-C12:0) [periplasm] + flux forward coupling for R_CLPNH120pp [cytosol] | several | - | - | -
Phosphatidate phosphatase (periplasmic, n-C12:0) | H2O [periplasm] + 1,2-didodecanoyl-sn-glycerol 3-phosphate [periplasm] -> 1,2-Diacyl-sn-glycerol (didodecanoyl, n-C12:0) [periplasm] + Phosphate [periplasm] + flux forward coupling for R_PAPA120pp [cytosol] + fwd efficiency PAPA120pp_enzyme [cytosol] | several | - | pgpB [b1278] | -
Phospholipase A2 (phosphatidate, n-C12:0) (periplasm) | H2O [periplasm] + 1,2-didodecanoyl-sn-glycerol 3-phosphate [periplasm] -> 1-dodecanoyl-sn-glycerol 3-phosphate [periplasm] + Dodecanoate (n-C12:0) [periplasm] + H+ [periplasm] + flux forward coupling for R_PLIPA2A120pp [cytosol] + fwd efficiency PLIPA2A120pp_enzyme [cytosol] | several | 3.1.1.4 | pldA [b3821] | -
Lysophospholipase L1 (2-acylglycerophosphotidate, n-C12:0) (periplasm) | 1-dodecanoyl-sn-glycerol 3-phosphate [periplasm] + H2O [periplasm] -> Dodecanoate (n-C12:0) [periplasm] + Glycerol 3-phosphate [periplasm] + H+ [periplasm] + flux forward coupling for R_LPLIPAL1A120pp [cytosol] + fwd efficiency LPLIPAL1A120pp_enzyme [cytosol] | several | 3.1.1.5 | tesA [b0494] | -
Phospholipase A1 (phosphatidate, n-C12:0) (periplasm) | H2O [periplasm] + 1,2-didodecanoyl-sn-glycerol 3-phosphate [periplasm] -> 2-dodecanoyl-sn-glycerol 3-phosphate [periplasm] + Dodecanoate (n-C12:0) [periplasm] + flux forward coupling for R_PLIPA1A120pp [cytosol] + fwd efficiency PLIPA1A120pp_enzyme [cytosol] | several | 3.1.1.32 | pldA [b3821] | -
Cardiolipin synthase (periplasmic, n-C12:0) (iso2) | 2 Phosphatidylglycerol (didodecanoyl, n-C12:0) [periplasm] -> Cardiolipin (tetradodecanoyl, n-C12:0) [periplasm] + Glycerol [periplasm] + flux forward coupling for R_CLPNS120pp [cytosol] + fwd efficiency CLPNS120pp_iso2_enzyme [cytosol] | several | - | clsA [b1249] | -
Cardiolipin synthase (periplasmic, n-C12:0) (rev) (iso2) | Cardiolipin (tetradodecanoyl, n-C12:0) [periplasm] + Glycerol [periplasm] -> 2 Phosphatidylglycerol (didodecanoyl, n-C12:0) [periplasm] + flux reverse coupling for R_CLPNS120pp [cytosol] + rev efficiency CLPNS120pp_iso2_enzyme [cytosol] | several | - | clsA [b1249] | -
Cardiolipin synthase (periplasmic, n-C16:0) (rev) (iso1) | Cardiolipin (tetrahexadecanoyl, n-C16:0) [periplasm] + Glycerol [periplasm] -> 2 Phosphatidylglycerol (dihexadecanoyl, n-C16:0) [periplasm] + flux reverse coupling for R_CLPNS160pp [cytosol] + rev efficiency CLPNS160pp_iso1_enzyme [cytosol] | several | - | clsB [b0789] | -
Phospholipase A2 (phosphatidylglycerol, n-C16:0) (periplasm) | H2O [periplasm] + Phosphatidylglycerol (dihexadecanoyl, n-C16:0) [periplasm] -> 1-Acyl-sn-glycero-3-phosphoglycerol (n-C16:0) [periplasm] + H+ [periplasm] + Hexadecanoate (n-C16:0) [periplasm] + flux forward coupling for R_PLIPA2G160pp [cytosol] + fwd efficiency PLIPA2G160pp_enzyme [cytosol] | several | - | pldA [b3821] | -
Lysophospholipase L1 (2-acylglycerophosphoglycerol, n-C16:0) (periplasm) | 1-Acyl-sn-glycero-3-phosphoglycerol (n-C16:0) [periplasm] + H2O [periplasm] -> Glycerophosphoglycerol [periplasm] + H+ [periplasm] + Hexadecanoate (n-C16:0) [periplasm] + flux forward coupling for R_LPLIPAL1G160pp [cytosol] + fwd efficiency LPLIPAL1G160pp_enzyme [cytosol] | several | - | tesA [b0494] | -
Phospholipase A1 (phosphatidylglycerol, n-C16:0) (periplasm) | H2O [periplasm] + Phosphatidylglycerol (dihexadecanoyl, n-C16:0) [periplasm] -> 2-Acyl-sn-glycero-3-phosphoglycerol (n-C16:0) [periplasm] + H+ [periplasm] + Hexadecanoate (n-C16:0) [periplasm] + flux forward coupling for R_PLIPA1G160pp [cytosol] + fwd efficiency PLIPA1G160pp_enzyme [cytosol] | several | - | pldA [b3821] | -
Cardiolipin synthase (periplasmic, n-C16:0) (iso1) | 2 Phosphatidylglycerol (dihexadecanoyl, n-C16:0) [periplasm] -> Cardiolipin (tetrahexadecanoyl, n-C16:0) [periplasm] + Glycerol [periplasm] + flux forward coupling for R_CLPNS160pp [cytosol] + fwd efficiency CLPNS160pp_iso1_enzyme [cytosol] | several | - | clsB [b0789] | -
Cardiolipin hydrolase (periplasm, n-C16:0) | Cardiolipin (tetrahexadecanoyl, n-C16:0) [periplasm] + H2O [periplasm] -> H+ [periplasm] + 1,2-dihexadecanoyl-sn-glycerol 3-phosphate [periplasm] + Phosphatidylglycerol (dihexadecanoyl, n-C16:0) [periplasm] + flux forward coupling for R_CLPNH160pp [cytosol] | several | - | - | -
Phosphatidate phosphatase (periplasmic, n-C16:0) | H2O [periplasm] + 1,2-dihexadecanoyl-sn-glycerol 3-phosphate [periplasm] -> 1,2-Diacyl-sn-glycerol (dihexadecanoyl, n-C16:0) [periplasm] + Phosphate [periplasm] + flux forward coupling for R_PAPA160pp [cytosol] + fwd efficiency PAPA160pp_enzyme [cytosol] | several | 3.1.3.4 | pgpB [b1278] | -
Phospholipase A2 (phosphatidate, n-C16:0) (periplasm) | H2O [periplasm] + 1,2-dihexadecanoyl-sn-glycerol 3-phosphate [periplasm] -> 1-hexadecanoyl-sn-glycerol 3-phosphate [periplasm] + H+ [periplasm] + Hexadecanoate (n-C16:0) [periplasm] + flux forward coupling for R_PLIPA2A160pp [cytosol] + fwd efficiency PLIPA2A160pp_enzyme [cytosol] | several | 3.1.1.4 | pldA [b3821] | -
Lysophospholipase L1 (2-acylglycerophosphotidate, n-C16:0) (periplasm) | 1-hexadecanoyl-sn-glycerol 3-phosphate [periplasm] + H2O [periplasm] -> Glycerol 3-phosphate [periplasm] + H+ [periplasm] + Hexadecanoate (n-C16:0) [periplasm] + flux forward coupling for R_LPLIPAL1A160pp [cytosol] + fwd efficiency LPLIPAL1A160pp_enzyme [cytosol] | several | 3.1.1.5 | tesA [b0494] | -
Phospholipase A1 (phosphatidate, n-C16:0) (periplasm) | H2O [periplasm] + 1,2-dihexadecanoyl-sn-glycerol 3-phosphate [periplasm] -> 2-hexadecanoyl-sn-glycerol 3-phosphate [periplasm] + Hexadecanoate (n-C16:0) [periplasm] + flux forward coupling for R_PLIPA1A160pp [cytosol] + fwd efficiency PLIPA1A160pp_enzyme [cytosol] | several | 3.1.1.32 | pldA [b3821] | -
Cardiolipin synthase (periplasmic, n-C16:0) (iso2) | 2 Phosphatidylglycerol (dihexadecanoyl, n-C16:0) [periplasm] -> Cardiolipin (tetrahexadecanoyl, n-C16:0) [periplasm] + Glycerol [periplasm] + flux forward coupling for R_CLPNS160pp [cytosol] + fwd efficiency CLPNS160pp_iso2_enzyme [cytosol] | several | - | clsA [b1249] | -
Cardiolipin synthase (periplasmic, n-C16:0) (rev) (iso2) | Cardiolipin (tetrahexadecanoyl, n-C16:0) [periplasm] + Glycerol [periplasm] -> 2 Phosphatidylglycerol (dihexadecanoyl, n-C16:0) [periplasm] + flux reverse coupling for R_CLPNS160pp [cytosol] + rev efficiency CLPNS160pp_iso2_enzyme [cytosol] | several | - | clsA [b1249] | -
Cardiolipin synthase (periplasmic, n-C16:1) (rev) (iso1) | Cardiolipin (tetrahexadec-9-enoyl, n-C16:1) [periplasm] + Glycerol [periplasm] -> 2 Phosphatidylglycerol (dihexadec-9-enoyl, n-C16:1) [periplasm] + flux reverse coupling for R_CLPNS161pp [cytosol] + rev efficiency CLPNS161pp_iso1_enzyme [cytosol] | several | - | clsB [b0789] | -
Phospholipase A1 (phosphatidylglycerol, n-C16:1) (periplasm) | H2O [periplasm] + Phosphatidylglycerol (dihexadec-9-enoyl, n-C16:1) [periplasm] -> 2-Acyl-sn-glycero-3-phosphoglycerol (n-C16:1) [periplasm] + H+ [periplasm] + Hexadecenoate (n-C16:1) [periplasm] + flux forward coupling for R_PLIPA1G161pp [cytosol] + fwd efficiency PLIPA1G161pp_enzyme [cytosol] | several | - | pldA [b3821] | -
Phospholipase A2 (phosphatidylglycerol, n-C16:1) (periplasm) | H2O [periplasm] + Phosphatidylglycerol (dihexadec-9-enoyl, n-C16:1) [periplasm] -> 1-Acyl-sn-glycero-3-phosphoglycerol (n-C16:1) [periplasm] + H+ [periplasm] + Hexadecenoate (n-C16:1) [periplasm] + flux forward coupling for R_PLIPA2G161pp [cytosol] + fwd efficiency PLIPA2G161pp_enzyme [cytosol] | several | - | pldA [b3821] | -
Lysophospholipase L1 (2-acylglycerophosphoglycerol, n-C16:1) (periplasm) | 1-Acyl-sn-glycero-3-phosphoglycerol (n-C16:1) [periplasm] + H2O [periplasm] -> Glycerophosphoglycerol [periplasm] + H+ [periplasm] + Hexadecenoate (n-C16:1) [periplasm] + flux forward coupling for R_LPLIPAL1G161pp [cytosol] + fwd efficiency LPLIPAL1G161pp_enzyme [cytosol] | several | - | tesA [b0494] | -
Cardiolipin synthase (periplasmic, n-C16:1) (iso1) | 2 Phosphatidylglycerol (dihexadec-9-enoyl, n-C16:1) [periplasm] -> Cardiolipin (tetrahexadec-9-enoyl, n-C16:1) [periplasm] + Glycerol [periplasm] + flux forward coupling for R_CLPNS161pp [cytosol] + fwd efficiency CLPNS161pp_iso1_enzyme [cytosol] | several | - | clsB [b0789] | -
Cardiolipin hydrolase (periplasm, n-C16:1) | Cardiolipin (tetrahexadec-9-enoyl, n-C16:1) [periplasm] + H2O [periplasm] -> H+ [periplasm] + 1,2-dihexadec-9-enoyl-sn-glycerol 3-phosphate [periplasm] + Phosphatidylglycerol (dihexadec-9-enoyl, n-C16:1) [periplasm] + flux forward coupling for R_CLPNH161pp [cytosol] | several | - | - | -
Phosphatidate phosphatase (periplasmic, n-C16:1) | H2O [periplasm] + 1,2-dihexadec-9-enoyl-sn-glycerol 3-phosphate [periplasm] -> 1,2-Diacyl-sn-glycerol (dihexadec-9-enoyl, n-C16:1) [periplasm] + Phosphate [periplasm] + flux forward coupling for R_PAPA161pp [cytosol] + fwd efficiency PAPA161pp_enzyme [cytosol] | several | - | pgpB [b1278] | -
Phospholipase A2 (phosphatidate, n-C16:1) (periplasm) | H2O [periplasm] + 1,2-dihexadec-9-enoyl-sn-glycerol 3-phosphate [periplasm] -> 1-hexadec-9-enoyl-sn-glycerol 3-phosphate [periplasm] + H+ [periplasm] + Hexadecenoate (n-C16:1) [periplasm] + flux forward coupling for R_PLIPA2A161pp [cytosol] + fwd efficiency PLIPA2A161pp_enzyme [cytosol] | several | - | pldA [b3821] | -
Lysophospholipase L1 (2-acylglycerophosphotidate, n-C16:1) (periplasm) | 1-hexadec-9-enoyl-sn-glycerol 3-phosphate [periplasm] + H2O [periplasm] -> Glycerol 3-phosphate [periplasm] + H+ [periplasm] + Hexadecenoate (n-C16:1) [periplasm] + flux forward coupling for R_LPLIPAL1A161pp [cytosol] + fwd efficiency LPLIPAL1A161pp_enzyme [cytosol] | several | - | tesA [b0494] | -
Phospholipase A1 (phosphatidate, n-C16:1) (periplasm) | H2O [periplasm] + 1,2-dihexadec-9-enoyl-sn-glycerol 3-phosphate [periplasm] -> 2-hexadec-9-enoyl-sn-glycerol 3-phosphate [periplasm] + Hexadecenoate (n-C16:1) [periplasm] + flux forward coupling for R_PLIPA1A161pp [cytosol] + fwd efficiency PLIPA1A161pp_enzyme [cytosol] | several | - | pldA [b3821] | -
Cardiolipin synthase (periplasmic, n-C16:1) (iso2) | 2 Phosphatidylglycerol (dihexadec-9-enoyl, n-C16:1) [periplasm] -> Cardiolipin (tetrahexadec-9-enoyl, n-C16:1) [periplasm] + Glycerol [periplasm] + flux forward coupling for R_CLPNS161pp [cytosol] + fwd efficiency CLPNS161pp_iso2_enzyme [cytosol] | several | - | clsA [b1249] | -
Cardiolipin synthase (periplasmic, n-C16:1) (rev) (iso2) | Cardiolipin (tetrahexadec-9-enoyl, n-C16:1) [periplasm] + Glycerol [periplasm] -> 2 Phosphatidylglycerol (dihexadec-9-enoyl, n-C16:1) [periplasm] + flux reverse coupling for R_CLPNS161pp [cytosol] + rev efficiency CLPNS161pp_iso2_enzyme [cytosol] | several | - | clsA [b1249] | -
Cardiolipin synthase (periplasmic, n-C14:0) (rev) (iso1) | Cardiolipin (tetratetradecanoyl, n-C14:0) [periplasm] + Glycerol [periplasm] -> 2 Phosphatidylglycerol (ditetradecanoyl, n-C14:0) [periplasm] + flux reverse coupling for R_CLPNS140pp [cytosol] + rev efficiency CLPNS140pp_iso1_enzyme [cytosol] | several | - | clsB [b0789] | -
Cardiolipin synthase (periplasmic, n-C14:0) (iso1) | 2 Phosphatidylglycerol (ditetradecanoyl, n-C14:0) [periplasm] -> Cardiolipin (tetratetradecanoyl, n-C14:0) [periplasm] + Glycerol [periplasm] + flux forward coupling for R_CLPNS140pp [cytosol] + fwd efficiency CLPNS140pp_iso1_enzyme [cytosol] | several | - | clsB [b0789] | -
Cardiolipin hydrolase (periplasm, n-C14:0) | Cardiolipin (tetratetradecanoyl, n-C14:0) [periplasm] + H2O [periplasm] -> H+ [periplasm] + 1,2-ditetradecanoyl-sn-glycerol 3-phosphate [periplasm] + Phosphatidylglycerol (ditetradecanoyl, n-C14:0) [periplasm] + flux forward coupling for R_CLPNH140pp [cytosol] | several | - | - | -
Phosphatidate phosphatase (periplasmic, n-C14:0) | H2O [periplasm] + 1,2-ditetradecanoyl-sn-glycerol 3-phosphate [periplasm] -> 1,2-Diacyl-sn-glycerol (ditetradecanoyl, n-C14:0) [periplasm] + Phosphate [periplasm] + flux forward coupling for R_PAPA140pp [cytosol] + fwd efficiency PAPA140pp_enzyme [cytosol] | several | - | pgpB [b1278] | -
Phospholipase A2 (phosphatidate, n-C14:0) (periplasm) | H2O [periplasm] + 1,2-ditetradecanoyl-sn-glycerol 3-phosphate [periplasm] -> 1-tetradecanoyl-sn-glycerol 3-phosphate [periplasm] + H+ [periplasm] + Tetradecanoate (n-C14:0) [periplasm] + flux forward coupling for R_PLIPA2A140pp [cytosol] + fwd efficiency PLIPA2A140pp_enzyme [cytosol] | several | 3.1.1.4 | pldA [b3821] | -
Lysophospholipase L1 (2-acylglycerophosphotidate, n-C14:0) (periplasm) | 1-tetradecanoyl-sn-glycerol 3-phosphate [periplasm] + H2O [periplasm] -> Glycerol 3-phosphate [periplasm] + H+ [periplasm] + Tetradecanoate (n-C14:0) [periplasm] + flux forward coupling for R_LPLIPAL1A140pp [cytosol] + fwd efficiency LPLIPAL1A140pp_enzyme [cytosol] | several | 3.1.1.5 | tesA [b0494] | -
Phospholipase A1 (phosphatidate, n-C14:0) (periplasm) | H2O [periplasm] + 1,2-ditetradecanoyl-sn-glycerol 3-phosphate [periplasm] -> 2-tetradecanoyl-sn-glycerol 3-phosphate [periplasm] + Tetradecanoate (n-C14:0) [periplasm] + flux forward coupling for R_PLIPA1A140pp [cytosol] + fwd efficiency PLIPA1A140pp_enzyme [cytosol] | several | 3.1.1.32 | pldA [b3821] | -
Cardiolipin synthase (periplasmic, n-C14:0) (iso2) | 2 Phosphatidylglycerol (ditetradecanoyl, n-C14:0) [periplasm] -> Cardiolipin (tetratetradecanoyl, n-C14:0) [periplasm] + Glycerol [periplasm] + flux forward coupling for R_CLPNS140pp [cytosol] + fwd efficiency CLPNS140pp_iso2_enzyme [cytosol] | several | - | clsA [b1249] | -
Cardiolipin synthase (periplasmic, n-C14:0) (rev) (iso2) | Cardiolipin (tetratetradecanoyl, n-C14:0) [periplasm] + Glycerol [periplasm] -> 2 Phosphatidylglycerol (ditetradecanoyl, n-C14:0) [periplasm] + flux reverse coupling for R_CLPNS140pp [cytosol] + rev efficiency CLPNS140pp_iso2_enzyme [cytosol] | several | - | clsA [b1249] | -
Cardiolipin synthase (periplasmic, n-C14:1) (rev) (iso1) | Cardiolipin (tetratetradec-7-enoyl, n-C14:1) [periplasm] + Glycerol [periplasm] -> 2 Phosphatidylglycerol (ditetradec-7-enoyl, n-C14:1) [periplasm] + flux reverse coupling for R_CLPNS141pp [cytosol] + rev efficiency CLPNS141pp_iso1_enzyme [cytosol] | several | - | clsB [b0789] | -
Phospholipase A1 (phosphatidylglycerol, n-C14:1) (periplasm) | H2O [periplasm] + Phosphatidylglycerol (ditetradec-7-enoyl, n-C14:1) [periplasm] -> 2-Acyl-sn-glycero-3-phosphoglycerol (n-C14:1) [periplasm] + H+ [periplasm] + Tetradecenoate (n-C14:1) [periplasm] + flux forward coupling for R_PLIPA1G141pp [cytosol] + fwd efficiency PLIPA1G141pp_enzyme [cytosol] | several | - | pldA [b3821] | -
Phospholipase A2 (phosphatidylglycerol, n-C14:1) (periplasm) | H2O [periplasm] + Phosphatidylglycerol (ditetradec-7-enoyl, n-C14:1) [periplasm] -> 1-Acyl-sn-glycero-3-phosphoglycerol (n-C14:1) [periplasm] + H+ [periplasm] + Tetradecenoate (n-C14:1) [periplasm] + flux forward coupling for R_PLIPA2G141pp [cytosol] + fwd efficiency PLIPA2G141pp_enzyme [cytosol] | several | - | pldA [b3821] | -
Lysophospholipase L1 (2-acylglycerophosphoglycerol, n-C14:1) (periplasm) | 1-Acyl-sn-glycero-3-phosphoglycerol (n-C14:1) [periplasm] + H2O [periplasm] -> Glycerophosphoglycerol [periplasm] + H+ [periplasm] + Tetradecenoate (n-C14:1) [periplasm] + flux forward coupling for R_LPLIPAL1G141pp [cytosol] + fwd efficiency LPLIPAL1G141pp_enzyme [cytosol] | several | - | tesA [b0494] | -
Cardiolipin synthase (periplasmic, n-C14:1) (iso1) | 2 Phosphatidylglycerol (ditetradec-7-enoyl, n-C14:1) [periplasm] -> Cardiolipin (tetratetradec-7-enoyl, n-C14:1) [periplasm] + Glycerol [periplasm] + flux forward coupling for R_CLPNS141pp [cytosol] + fwd efficiency CLPNS141pp_iso1_enzyme [cytosol] | several | - | clsB [b0789] | -
Cardiolipin hydrolase (periplasm, n-C14:1) | Cardiolipin (tetratetradec-7-enoyl, n-C14:1) [periplasm] + H2O [periplasm] -> H+ [periplasm] + 1,2-ditetradec-7-enoyl-sn-glycerol 3-phosphate [periplasm] + Phosphatidylglycerol (ditetradec-7-enoyl, n-C14:1) [periplasm] + flux forward coupling for R_CLPNH141pp [cytosol] | several | - | - | -
Phosphatidate phosphatase (periplasmic, n-C14:1) | H2O [periplasm] + 1,2-ditetradec-7-enoyl-sn-glycerol 3-phosphate [periplasm] -> 1,2-Diacyl-sn-glycerol (ditetradec-7-enoyl, n-C14:1) [periplasm] + Phosphate [periplasm] + flux forward coupling for R_PAPA141pp [cytosol] + fwd efficiency PAPA141pp_enzyme [cytosol] | several | - | pgpB [b1278] | -
Phospholipase A2 (phosphatidate, n-C14:1) (periplasm) | H2O [periplasm] + 1,2-ditetradec-7-enoyl-sn-glycerol 3-phosphate [periplasm] -> 1-tetradec-7-enoyl-sn-glycerol 3-phosphate [periplasm] + H+ [periplasm] + Tetradecenoate (n-C14:1) [periplasm] + flux forward coupling for R_PLIPA2A141pp [cytosol] + fwd efficiency PLIPA2A141pp_enzyme [cytosol] | several | 3.1.1.4 | pldA [b3821] | -
Lysophospholipase L1 (2-acylglycerophosphotidate, n-C14:1) (periplasm) | 1-tetradec-7-enoyl-sn-glycerol 3-phosphate [periplasm] + H2O [periplasm] -> Glycerol 3-phosphate [periplasm] + H+ [periplasm] + Tetradecenoate (n-C14:1) [periplasm] + flux forward coupling for R_LPLIPAL1A141pp [cytosol] + fwd efficiency LPLIPAL1A141pp_enzyme [cytosol] | several | 3.1.1.5 | tesA [b0494] | -
Phospholipase A1 (phosphatidate, n-C14:1) (periplasm) | H2O [periplasm] + 1,2-ditetradec-7-enoyl-sn-glycerol 3-phosphate [periplasm] -> 2-tetradec-7-enoyl-sn-glycerol 3-phosphate [periplasm] + Tetradecenoate (n-C14:1) [periplasm] + flux forward coupling for R_PLIPA1A141pp [cytosol] + fwd efficiency PLIPA1A141pp_enzyme [cytosol] | several | 3.1.1.32 | pldA [b3821] | -
Cardiolipin synthase (periplasmic, n-C14:1) (iso2) | 2 Phosphatidylglycerol (ditetradec-7-enoyl, n-C14:1) [periplasm] -> Cardiolipin (tetratetradec-7-enoyl, n-C14:1) [periplasm] + Glycerol [periplasm] + flux forward coupling for R_CLPNS141pp [cytosol] + fwd efficiency CLPNS141pp_iso2_enzyme [cytosol] | several | - | clsA [b1249] | -
Cardiolipin synthase (periplasmic, n-C14:1) (rev) (iso2) | Cardiolipin (tetratetradec-7-enoyl, n-C14:1) [periplasm] + Glycerol [periplasm] -> 2 Phosphatidylglycerol (ditetradec-7-enoyl, n-C14:1) [periplasm] + flux reverse coupling for R_CLPNS141pp [cytosol] + rev efficiency CLPNS141pp_iso2_enzyme [cytosol] | several | - | clsA [b1249] | -
Phosphatidylglycerol phosphate phosphatase (periplasm, n-C14:0) (iso2) | H2O [periplasm] + Phosphatidylglycerophosphate (ditetradecanoyl, n-C14:0) [periplasm] -> Phosphatidylglycerol (ditetradecanoyl, n-C14:0) [periplasm] + Phosphate [periplasm] + flux forward coupling for R_PGPP140pp [cytosol] + fwd efficiency PGPP140pp_iso2_enzyme [cytosol] | several | - | pgpB [b1278] | -
Phosphatidylglycerol phosphate phosphatase (periplasm, n-C14:1) (iso1) | H2O [periplasm] + Phosphatidylglycerophosphate (ditetradec-7-enoyl, n-C14:1) [periplasm] -> Phosphatidylglycerol (ditetradec-7-enoyl, n-C14:1) [periplasm] + Phosphate [periplasm] + flux forward coupling for R_PGPP141pp [cytosol] + fwd efficiency PGPP141pp_iso1_enzyme [cytosol] | several | - | pgpA [b0418] | -
Phosphatidylglycerol phosphate phosphatase (periplasm, n-C14:1) (iso2) | H2O [periplasm] + Phosphatidylglycerophosphate (ditetradec-7-enoyl, n-C14:1) [periplasm] -> Phosphatidylglycerol (ditetradec-7-enoyl, n-C14:1) [periplasm] + Phosphate [periplasm] + flux forward coupling for R_PGPP141pp [cytosol] + fwd efficiency PGPP141pp_iso2_enzyme [cytosol] | several | - | pgpB [b1278] | -
Phosphatidylglycerol phosphate phosphatase (periplasm, n-C16:0) (iso1) | H2O [periplasm] + Phosphatidylglycerophosphate (dihexadecanoyl, n-C16:0) [periplasm] -> Phosphatidylglycerol (dihexadecanoyl, n-C16:0) [periplasm] + Phosphate [periplasm] + flux forward coupling for R_PGPP160pp [cytosol] + fwd efficiency PGPP160pp_iso1_enzyme [cytosol] | several | 3.1.3.27 | pgpA [b0418] | -
Phosphatidylglycerol phosphate phosphatase (periplasm, n-C16:0) (iso2) | H2O [periplasm] + Phosphatidylglycerophosphate (dihexadecanoyl, n-C16:0) [periplasm] -> Phosphatidylglycerol (dihexadecanoyl, n-C16:0) [periplasm] + Phosphate [periplasm] + flux forward coupling for R_PGPP160pp [cytosol] + fwd efficiency PGPP160pp_iso2_enzyme [cytosol] | several | 3.1.3.27 | pgpB [b1278] | -
Phosphatidylglycerol phosphate phosphatase (periplasm, n-C18:0) (iso1) | H2O [periplasm] + Phosphatidylglycerophosphate (dioctadecanoyl, n-C18:0) [periplasm] -> Phosphatidylglycerol (dioctadecanoyl, n-C18:0) [periplasm] + Phosphate [periplasm] + flux forward coupling for R_PGPP180pp [cytosol] + fwd efficiency PGPP180pp_iso1_enzyme [cytosol] | several | 3.1.3.27 | pgpA [b0418] | -
Phosphatidylglycerol phosphate phosphatase (periplasm, n-C18:0) (iso2) | H2O [periplasm] + Phosphatidylglycerophosphate (dioctadecanoyl, n-C18:0) [periplasm] -> Phosphatidylglycerol (dioctadecanoyl, n-C18:0) [periplasm] + Phosphate [periplasm] + flux forward coupling for R_PGPP180pp [cytosol] + fwd efficiency PGPP180pp_iso2_enzyme [cytosol] | several | 3.1.3.27 | pgpB [b1278] | -
Phosphatidylglycerol phosphate phosphatase (periplasm, n-C14:0) (iso1) | H2O [periplasm] + Phosphatidylglycerophosphate (didodecanoyl, n-C12:0) [periplasm] -> Phosphatidylglycerol (didodecanoyl, n-C12:0) [periplasm] + Phosphate [periplasm] + flux forward coupling for R_PGPP120pp [cytosol] + fwd efficiency PGPP120pp_iso1_enzyme [cytosol] | several | 3.1.3.27 | pgpA [b0418] | -
Phosphatidylglycerol phosphate phosphatase (periplasm, n-C14:0) (iso2) | H2O [periplasm] + Phosphatidylglycerophosphate (didodecanoyl, n-C12:0) [periplasm] -> Phosphatidylglycerol (didodecanoyl, n-C12:0) [periplasm] + Phosphate [periplasm] + flux forward coupling for R_PGPP120pp [cytosol] + fwd efficiency PGPP120pp_iso2_enzyme [cytosol] | several | 3.1.3.27 | pgpB [b1278] | -
Phosphatidylglycerol phosphate phosphatase (periplasm, n-C18:1) (iso1) | H2O [periplasm] + Phosphatidylglycerophosphate (dioctadec-11-enoyl, n-C18:1) [periplasm] -> Phosphatidylglycerol (dioctadec-11-enoyl, n-C18:1) [periplasm] + Phosphate [periplasm] + flux forward coupling for R_PGPP181pp [cytosol] + fwd efficiency PGPP181pp_iso1_enzyme [cytosol] | several | 3.1.3.27 | pgpA [b0418] | -
Phosphatidylglycerol phosphate phosphatase (periplasm, n-C18:1) (iso2) | H2O [periplasm] + Phosphatidylglycerophosphate (dioctadec-11-enoyl, n-C18:1) [periplasm] -> Phosphatidylglycerol (dioctadec-11-enoyl, n-C18:1) [periplasm] + Phosphate [periplasm] + flux forward coupling for R_PGPP181pp [cytosol] + fwd efficiency PGPP181pp_iso2_enzyme [cytosol] | several | 3.1.3.27 | pgpB [b1278] | -
Phosphatidylglycerol phosphate phosphatase (periplasm, n-C16:1) (iso1) | H2O [periplasm] + Phosphatidylglycerophosphate (dihexadec-9-enoyl, n-C16:1) [periplasm] -> Phosphatidylglycerol (dihexadec-9-enoyl, n-C16:1) [periplasm] + Phosphate [periplasm] + flux forward coupling for R_PGPP161pp [cytosol] + fwd efficiency PGPP161pp_iso1_enzyme [cytosol] | several | 3.1.3.27 | pgpA [b0418] | -
Phosphatidylglycerol phosphate phosphatase (periplasm, n-C16:1) (iso2) | H2O [periplasm] + Phosphatidylglycerophosphate (dihexadec-9-enoyl, n-C16:1) [periplasm] -> Phosphatidylglycerol (dihexadec-9-enoyl, n-C16:1) [periplasm] + Phosphate [periplasm] + flux forward coupling for R_PGPP161pp [cytosol] + fwd efficiency PGPP161pp_iso2_enzyme [cytosol] | several | 3.1.3.27 | pgpB [b1278] | -

Subsystem: Glycerophospholipid Metabolism